One subsystem of 818.1357 (emmamglass/ProbioticsAndWomensHealth), a genome-scale metabolic model of Bacteroides thetaiotaomicron: 3 reactions and 3 genes.
The model file names no subsystems; reactions are grouped by the subsystem or pathway that their identifiers have in BiGG, VMH, KEGG or MetaCyc, so a group may be only a fragment of its pathway.
Gene identifiers with a prefix, such as bth:BT_0310, appear to be sequence matches in KEGG and can belong to other species.

1. ATP:lipoate adenylyltransferase, EC 2.7.7.63
   (R)-Lipoic acid + ATP → PPi + Lipoyl-AMP  (cytosol)
   Genes: bth:BT_0310

2. rxn07585, EC 2.7.7.63
   Lipoyl-AMP + Apoprotein ⇌ AMP + 2 H+ + Protein N6-(lipoyl)lysine  (cytosol)
   Genes: bth:BT_0310

3. octanoyl-[acp]:protein N6-octanoyltransferase, EC 2.3.1.181
   Apoprotein + Octanoyl-ACP ⇌ Protein N6-(octanoyl)lysine + H+ + ACP  (cytosol)
   Genes: pah:Poras_1205 or bth:BT_1089

Genes: bth:BT_0310, pah:Poras_1205, bth:BT_1089

Subsystem: Lipoic acid metabolism